# Cardiolipin Biosynthesis CL(14:0/16:0/i-16:0/21:0) (SMP0200016, PW201709)

Organism: Homo sapiens
Category: Metabolic

## Summary
Cardiolipin (CL) is an important component of the inner mitochondrial membrane where it constitutes about 20% of the total lipid composition. It is essential for the optimal function of numerous enzymes that are involved in mitochondrial energy metabolism (Wikipedia). Cardiolipin biosynthesis occurs mainly in the mitochondria, but there also exists an alternative synthesis route for CDP-diacylglycerol that takes place in the endoplasmic reticulum. This second route may supplement this pathway. All membrane-localized enzymes are coloured dark green in the image. First, dihydroxyacetone phosphate (or glycerone phosphate) from glycolysis is used by the cytosolic enzyme glycerol-3-phosphate dehydrogenase [NAD(+)] to synthesize sn-glycerol 3-phosphate. Second, the mitochondrial outer membrane enzyme glycerol-3-phosphate acyltransferase esterifies an acyl-group to the sn-1 position of sn-glycerol 3-phosphate to form 1-acyl-sn-glycerol 3-phosphate (lysophosphatidic acid or LPA). Third, the enzyme 1-acyl-sn-glycerol-3-phosphate acyltransferase converts LPA into phosphatidic acid (PA or 1,2-diacyl-sn-glycerol 3-phosphate) by esterifying an acyl-group to the sn-2 position of the glycerol backbone. PA is then transferred to the inner mitochondrial membrane to continue cardiolipin synthesis. Fourth, magnesium-dependent phosphatidate cytidylyltransferase catalyzes the conversion of PA into CDP-diacylglycerol. Fifth, CDP-diacylglycerol--glycerol-3-phosphate 3-phosphatidyltransferase synthesizes phosphatidylglycerophosphate (PGP). Sixth, phosphatidylglycerophosphatase and protein-tyrosine phosphatase dephosphorylates PGP to form phosphatidylglycerol (PG). Last, cardiolipin synthase catalyzes the synthesis of cardiolipin by transferring a phosphatidyl group from a second CDP-diacylglycerol to PG. It requires a divalent metal cation cofactor.

## References
PMID 16678169, PMID 21173190, PMID 22409430, PMID 18238778, PMID 16460752, PMID 24549054, PMID 7772607, PMID 14702039, PMID 17974005